AGORA2 Streptococcus agalactiae GB00679: Purine catabolism
Organism: Streptococcus agalactiae GB00679
14 reactions and 17 genes.

reaction | equation | compartment | EC | gene rule | PMID
5aizc decarboxylase | 5-amino-1-(5-phospho-D-ribosyl)imidazole-4-carboxylate + H+ => 5-amino-1-(5-phospho-D-ribosyl)imidazole + CO2 | cytosol | 4.1.1.21 | (SAG0339_RS112995 and SAG0339_RS112990) or SAG0339_RS112995 or SAG0339_RS112990 | -
5-Hydroxyisourate amidohydrolase | 5-Hydroxyisourate + H2O <=> 5-Hydroxy-2-oxo-4-ureido-2,5-dihydro-1H-imidazole-5-carboxylate + H+ | cytosol | - | WP_000275479.1 or SAG0339_RS114255 | -
Adenosine Deaminase | Adenosine + H2O + H+ => Inosine + Ammonium | cytosol | 3.5.4.4 | WP_000189639.1 or SAG0339_RS113475 | -
Purine-Nucleoside Phosphorylase (Inosine) | Inosine + phosphate <=> Hypoxanthine + alpha-D-Ribose 1-phosphate | cytosol | 2.4.2.1, 2.4.2.15 | (SAG0339_RS110615 or SAG0339_RS110625) or (deoD or WP_001866071.1 or WP_000173383.1) | -
Purine-Nucleoside Phosphorylase (Deoxyinosine) | Deoxyinosine + phosphate <=> 2-Deoxy-D-ribose 1-phosphate + Hypoxanthine | cytosol | 2.4.2.1, 2.4.2.4 | (SAG0339_RS110615 or SAG0339_RS110625) or (deoD or WP_000173383.1 or WP_001866071.1) | -
Purine-Nucleoside Phosphorylase (Deoxyadenosine) | 2-deoxyadenosine + phosphate <=> 2-Deoxy-D-ribose 1-phosphate + Adenine | cytosol | 2.4.2.1 | (SAG0339_RS110625 or SAG0339_RS110615) or (WP_001866071.1 or WP_000173383.1 or deoD) | -
Purine-Nucleoside Phosphorylase (Deoxyguanosine) | Deoxyguanosine + phosphate <=> 2-Deoxy-D-ribose 1-phosphate + Guanine | cytosol | 2.4.2.1, 2.4.2.4 | (SAG0339_RS110615 or SAG0339_RS110625) or (WP_000173383.1 or WP_001866071.1 or deoD) | -
Guanine Deaminase | Guanine + H2O + H+ => Ammonium + Xanthine | cytosol | 3.5.4.3 | WP_000189639.1 or SAG0339_RS113475 | -
Xanthine hydrolysis | H2O + Xanthine <=> 5-Ureido-4-imidazole carboxylate + H+ | cytosol | - | SAG0339_RS115080 | -
xanthine phosphoribosyltransferase | 5-Phospho-alpha-D-ribose 1-diphosphate + Xanthine => Diphosphate + Xanthosine 5-phosphate | cytosol | 2.4.2.22, 2.4.2.8 | (hpt or SAG0339_RS112300) or (QOR44_RS05425 or SAG0339_RS114435) | -
Purine-Nucleoside Phosphorylase (Guanosine) | Guanosine + phosphate <=> Guanine + alpha-D-Ribose 1-phosphate | cytosol | 2.4.2.1, 2.4.2.15 | (SAG0339_RS110615 or SAG0339_RS110625) or (deoD or WP_001866071.1 or WP_000173383.1) | -
Purine nucleoside:orthophosphate ribosyltransferase | Nebularine + phosphate <=> Purine + alpha-D-Ribose 1-phosphate | cytosol | - | WP_000173383.1 or WP_001866071.1 or deoD | -
N-Formiminoglycine hydroxylase | N-Formimidoylglycine <=> 4-Imidazolone + H2O + H+ | cytosol | - | SAG0339_RS115080 | -
5-Nucleotidase (IMP) | H2O + IMP => Inosine + phosphate | cytosol | 3.1.3.5, 3.1.3.99 | SAG0339_RS116480 | -

Genes: SAG0339_RS112995, SAG0339_RS112990, WP_000275479.1, SAG0339_RS114255, WP_000189639.1, SAG0339_RS113475, SAG0339_RS115080, SAG0339_RS116480, WP_000173383.1, WP_001866071.1, deoD, SAG0339_RS110625, SAG0339_RS110615, hpt, SAG0339_RS112300, QOR44_RS05425, SAG0339_RS114435